487215.4 (emmamglass/PATHGENN): genome-scale metabolic model of Streptococcus pyogenes Alab49
File 487215.4.sbml in the GitHub repository emmamglass/PATHGENN.

The model has 872 reactions, 949 metabolites and 578 genes. Metabolites by compartment: cytosol 901, extracellular 48.
The model file names no subsystems; reactions are grouped by the subsystem or pathway that their identifiers have in BiGG, VMH, KEGG or MetaCyc, so a group may be only a fragment of its pathway.

Subsystems (reactions, genes):
- Reactions with no subsystem: 87, 76
- Purine metabolism: 75, 70
- Pyrimidine metabolism: 63, 47
- Exchange and demand reactions: 49, 0
- Transport: 41, 0
- Fatty acid biosynthesis: 36, 13
- Glycolysis / Gluconeogenesis: 24, 32
- Metabolism of xenobiotics by cytochrome P450: 21, 5
- Cysteine and methionine metabolism: 17, 20
- Galactose metabolism: 16, 32
- Pentose phosphate pathway: 15, 22
- Phenylalanine, tyrosine and tryptophan biosynthesis: 14, 18
- One carbon pool by folate: 14, 11
- Nicotinate and nicotinamide metabolism: 13, 16
- Arginine and proline metabolism: 13, 15
- Starch and sucrose metabolism: 12, 14
- Terpenoid backbone biosynthesis: 12, 11
- Alanine, aspartate and glutamate metabolism: 12, 14
- Folate biosynthesis: 12, 9
- Amino sugar and nucleotide sugar metabolism: 12, 13
- Phenylalanine metabolism: 11, 13
- Glycerophospholipid metabolism: 11, 9
- Valine, leucine and isoleucine degradation: 10, 3
- Pyruvate metabolism: 9, 19
- Drug metabolism - other enzymes: 9, 10
- Pantothenate and CoA biosynthesis: 9, 7
- Fatty acid elongation: 9, 5
- Fructose and mannose metabolism: 8, 15
- Ubiquinone and other terpenoid-quinone biosynthesis: 8, 3
- Peptidoglycan biosynthesis: 7, 8
- Chloroalkane and chloroalkene degradation: 7, 5
- Streptomycin biosynthesis: 7, 11
- Glycine, serine and threonine metabolism: 7, 10
- Methane metabolism: 7, 6
- Lysine biosynthesis: 7, 9
- Butanoate metabolism: 6, 6
- Pentose and glucuronate interconversions: 6, 8
- Porphyrin and chlorophyll metabolism: 5, 8
- Selenocompound metabolism: 5, 13
- Tyrosine metabolism: 5, 3
- Propanoate metabolism: 5, 10
- Histidine metabolism: 5, 6
- Vitamin B6 metabolism: 5, 3
- Limonene and pinene degradation: 5, 3
- Chlorocyclohexane and chlorobenzene degradation: 5, 3
- Glycerolipid metabolism: 5, 8
- Aminobenzoate degradation: 4, 11
- Glutathione metabolism: 4, 4
- Drug metabolism - cytochrome P450: 4, 4
- Inositol phosphate metabolism: 4, 3
- Sulfur metabolism: 4, 4
- Riboflavin metabolism: 4, 8
- Fatty Acid Degradation: 3, 7
- Nitrogen metabolism: 3, 6
- Glyoxylate and dicarboxylate metabolism: 3, 4
- Benzoate degradation: 3, 3
- Xylene degradation: 3, 3
- D-Glutamine and D-glutamate metabolism: 3, 4
- Thiamine metabolism: 3, 3
- Synthesis and degradation of ketone bodies: 3, 4
- D-Alanine metabolism: 3, 4
- Nitrotoluene degradation: 3, 2
- Naphthalene degradation: 2, 3
- Lysine degradation: 2, 5
- Ascorbate and aldarate metabolism: 2, 9
- Tryptophan metabolism: 2, 5
- Biotin metabolism: 2, 1
- Phenylpropanoid biosynthesis: 2, 2
- Carbon fixation in photosynthetic organisms: 2, 3
- Lipoic acid metabolism: 2, 3
- Arachidonic acid metabolism: 2, 2
- Taurine and hypotaurine metabolism: 2, 3
- Valine, leucine and isoleucine biosynthesis: 2, 1
- Sphingolipid metabolism: 2, 3
- Styrene degradation: 2, 6
- Aminoacyl-tRNA biosynthesis: 2, 3
- Cyanoamino acid metabolism: 2, 1
- capsaicin biosynthesis: 2, 0
- pyoverdine I biosynthesis: 2, 0
- Biosynthesis of ansamycins: 1, 2
- molybdenum cofactor biosynthesis: 1, 2
- pyruvate fermentation to acetate and lactate I: 1, 4
- enterobacterial common antigen biosynthesis: 1, 1
- citrate lyase activation: 1, 3
- Caprolactam degradation: 1, 2
- N-Glycan biosynthesis: 1, 4
- lactose degradation II: 1, 2
- Biosynthesis of vancomycin group antibiotics: 1, 1
- superpathway of seleno-compound metabolism: 1, 1
- glycerol degradation V: 1, 3
- cyanate degradation: 1, 1
- Biosynthesis of unsaturated fatty acids: 1, 2
- Lipopolysaccharide biosynthesis: 1, 1
- Citrate cycle (TCA cycle): 1, 2
- trehalose degradation I (low osmolarity): 1, 1
- Retinol metabolism: 1, 3
- superpathway of cytosolic glycolysis (plants), pyruvate dehydrogenase and TCA cycle: 1, 1
- Glycosphingolipid biosynthesis - ganglio series: 1, 2
- Steroid hormone biosynthesis: 1, 1
- beta-Alanine metabolism: 1, 1
- unsaturated, even numbered fatty acid beta-oxidation: 1, 1
- superpathway of branched chain amino acid biosynthesis: 1, 0
- poly(ribitol phosphate) wall teichoic acid biosynthesis I (B. subtilis): 1, 0
- Bisphenol degradation: 1, 0
- L-methionine biosynthesis IV (archaea): 1, 0
- 4-aminophenol degradation: 1, 0
- L-lysine degradation XI (mammalian): 1, 0
- Tropane, piperidine and pyridine alkaloid biosynthesis: 1, 0
- rubber biosynthesis: 1, 0
- 2-amino-3-carboxymuconate semialdehyde degradation to glutaryl-CoA: 1, 0
- orthanilate degradation: 1, 0
- assimilatory sulfate reduction II: 1, 0
- toluene degradation IV (aerobic) (via catechol): 1, 0
- nitrate reduction I (denitrification): 1, 0
- nitrate reduction V (assimilatory): 1, 0
- L-lysine biosynthesis I: 1, 0
- iron reduction and absorption: 1, 0
- superpathway of fatty acid biosynthesis initiation (E. coli): 1, 0
- 1,3-propanediol biosynthesis (engineered): 1, 0
- nitrite-dependent anaerobic methane oxidation: 1, 0
- nitrogen fixation II (flavodoxin): 1, 0
- hydrogen production I: 1, 0

Biomass reaction Biomass Reaction: 0.4 Protein biosynthesis + 0.15 RNA transcription + 0.05 DNA replication + 0.05 Lipid + 0.2 Cell Wall polymer + 0.2 Cofactor Pool + 20 H2O + 20 ATP => Biomass + 20 ADP + 20 Phosphate